Saccharomyces cerevisiae-M-839.6428285154557 (SandraCastilloPriego/CarveFungi): Fatty acid biosynthesis
Organism: Saccharomyces cerevisiae
29 reactions and 4 genes.
The model file names no subsystems; reactions are grouped by the subsystem or pathway that their identifiers have in BiGG, VMH, KEGG or MetaCyc, so a group may be only a fragment of its pathway.

1. 3-oxoacyl-[acyl-carrier-protein] reductase (1.1.1.100), EC 2.3.1.85, 2.3.1.86
   3-oxo-decanoyl-[acp] + NADPH(4-) + H+ -> (R)-3-hydroxy-decanoyl-[acp] + NADP(3-)  (cytosol)
   Genes: NP_012739.1 or NP_012868.1
   KEGG R04534

2. enoyl-CoA hydratase (4.2.1.-|2.3.1.-)
   (R)-3-hydroxy-decanoyl-[acp] + 2 H+ -> H2O + (2E)-decenoyl-[acp]  (cytosol)
   KEGG R07764

3. 3-oxoacyl-[acyl-carrier-protein] reductase (1.1.1.100)
   3-oxo-stearoyl-[acp] + NADPH(4-) -> (R)-3-hydroxy-stearoyl-[acp] + H+ + NADP(3-)  (cytosol)
   Genes: NP_012868.1
   KEGG R07763

4. enoyl-CoA hydratase (4.2.1.-|2.3.1.-)
   (R)-3-hydroxy-stearoyl-[acp] + 2 H+ -> H2O + (2E)-octadecenoyl-[acp]  (cytosol)
   KEGG R07764

5. 3-oxoacyl-[acyl-carrier-protein] reductase (1.1.1.100), EC 2.3.1.85, 2.3.1.86
   3-oxo-octanoyl-[acp] + NADPH(4-) + H+ -> (R)-3-hydroxy-octanoyl-[acp] + NADP(3-)  (cytosol)
   Genes: NP_012739.1 or NP_012868.1
   KEGG R04536

6. acetyl-CoA:carbon-dioxide ligase (ADP-forming) (6.4.1.2), EC 6.3.4.14
   acetyl-CoA(4-) + ATP(4-) + hydrogencarbonate -> ADP(3-) + H+ + malonyl-CoA(5-) + phosphate  (cytosol)
   Genes: NP_014413.1
   KEGG R00742

7. Malonyl-CoA:[acyl-carrier-protein] S-malonyltransferase (2.3.1.39|2.3.1.85|2.3.1.86|2.3.1.-)
   holo-[acp] + malonyl-CoA(5-) <-> coenzyme A(4-) + malonyl-[acp]  (cytosol)
   Genes: NP_012739.1 or NP_014864.4
   KEGG R01626

8. [acyl-carrier-protein] S-acetyltransferase (2.3.1.38), EC 2.3.1.85, 2.3.1.86, 2.3.1.-
   holo-[acp] + acetyl-CoA(4-) <-> acetyl-[acp] + coenzyme A(4-) + H+  (cytosol)
   Genes: NP_012739.1
   KEGG R01624

9. fatty-acyl-CoA synthase (2.3.1.41|2.3.1.85|2.3.1.86|2.3.1.179|2.3.1.-)
   acetyl-[acp] + H+ + malonyl-[acp] -> holo-[acp] + acetoacetyl-[acp] + CO2  (cytosol)
   Genes: NP_012739.1
   KEGG R04355

10. [acyl-carrier-protein] S-acyltransferase (3.1.38|2.3.1.85|2.3.1.86|2.3.1.-), EC 2.3.1.38
   butyryl-[acp] + coenzyme A(4-) <-> holo-[acp] + butyryl-CoA(4-)  (cytosol)
   Genes: NP_012739.1
   KEGG R01624

11. [acyl-carrier-protein] S-acyltransferase (2.3.1.38|2.3.1.39), EC 2.3.1.85, 2.3.1.86, 2.3.1.-
   decanoyl-[acp] + coenzyme A(4-) <-> holo-[acp] + decanoyl-CoA  (cytosol)
   Genes: NP_012739.1
   KEGG R01624

12. [acyl-carrier-protein] S-acyltransferase (2.3.1.38|2.3.1.39), EC 2.3.1.85, 2.3.1.86, 2.3.1.-
   dodecanoyl-[acp] + coenzyme A(4-) <-> holo-[acp] + dodecanoyl-CoA  (cytosol)
   Genes: NP_012739.1
   KEGG R01624

13. [acyl-carrier-protein] S-acyltransferase (2.3.1.38|2.3.1.39), EC 2.3.1.85, 2.3.1.86, 2.3.1.-
   palmitoyl-[acp] + coenzyme A(4-) <-> holo-[acp] + palmitoyl-CoA(4-)  (cytosol)
   Genes: NP_012739.1
   KEGG R01624

14. [acyl-carrier-protein] S-acyltransferase (2.3.1.38|2.3.1.39), EC 2.3.1.85, 2.3.1.86, 2.3.1.-
   hexanoyl-[acp] + coenzyme A(4-) <-> holo-[acp] + hexanoyl-CoA(4-)  (cytosol)
   Genes: NP_012739.1
   KEGG R01624

15. [acyl-carrier-protein] S-acyltransferase (2.3.1.38|2.3.1.39), EC 2.3.1.85, 2.3.1.86, 2.3.1.-
   octanoyl-[acp] + coenzyme A(4-) <-> holo-[acp] + octanoyl-CoA(4-)  (cytosol)
   Genes: NP_012739.1
   KEGG R01624

16. [acyl-carrier-protein] S-acyltransferase (2.3.1.38|2.3.1.39), EC 2.3.1.85, 2.3.1.86, 2.3.1.-
   stearoyl-[acp] + coenzyme A(4-) <-> holo-[acp] + stearoyl-CoA(4-)  (cytosol)
   Genes: NP_012739.1
   KEGG R01624

17. [acyl-carrier-protein] S-acyltransferase (2.3.1.38|2.3.1.39), EC 2.3.1.85, 2.3.1.86, 2.3.1.-
   tetradecanoyl-[acp] + coenzyme A(4-) <-> holo-[acp] + myristoyl-CoA(4-)  (cytosol)
   Genes: NP_012739.1
   KEGG R01624

18. 3-oxoacyl-[acyl-carrier-protein] reductase (1.1.1.100), EC 2.3.1.85, 2.3.1.86
   acetoacetyl-[acp] + NADPH(4-) -> (R)-3-hydroxy-butanoyl-[acp] + NADP(3-)  (cytosol)
   Genes: NP_012739.1 or NP_012868.1
   KEGG R04533

19. Decanoyl-[acyl-carrier protein]:malonyl-[acyl-carrier-protein] C-acyltransferase (decarboxylating) (2.3.1.41), EC 2.3.1.85, 2.3.1.86, 2.3.1.179, 2.3.1.-
   decanoyl-[acp] + malonyl-[acp] -> 3-oxo-dodecanoyl-[acp] + holo-[acp] + CO2 + H+  (cytosol)
   Genes: NP_012739.1
   KEGG R04963

20. 3-oxoacyl-[acyl-carrier-protein] reductase (1.1.1.100), EC 2.3.1.85, 2.3.1.86
   3-oxo-dodecanoyl-[acp] + NADPH(4-) -> (R)-3-hydroxy-dodecanoyl-[acp] + 2 H+ + NADP(3-)  (cytosol)
   Genes: NP_012739.1 or NP_012868.1
   KEGG R04964

21. enoyl-CoA hydratase (4.2.1.-|2.3.1.-)
   (R)-3-hydroxy-dodecanoyl-[acp] + 2 H+ -> H2O + (2E)-dodecenoyl-[acp]  (cytosol)
   KEGG R07764

22. dodecanoyl-[acyl-carrier-protein]:malonyl-[acyl-carrier-protein] C-acyltransferase (decarboxylating) (2.3.1.41), EC 2.3.1.85, 2.3.1.86, 2.3.1.179, 2.3.1.-
   dodecanoyl-[acp] + malonyl-[acp] -> 3-oxo-tetradecanoyl-[acp] + holo-[acp] + CO2 + 3 H+  (cytosol)
   Genes: NP_012739.1
   KEGG R04726

23. 3-oxoacyl-[acyl-carrier-protein] reductase (1.1.1.100), EC 2.3.1.85, 2.3.1.86
   3-oxo-tetradecanoyl-[acp] + NADPH(4-) -> (R)-3-hydroxy-tetradecanoyl-[acp] + H+ + NADP(3-)  (cytosol)
   Genes: NP_012739.1 or NP_012868.1
   KEGG R04566

24. enoyl-CoA hydratase (4.2.1.-|2.3.1.-)
   (R)-3-hydroxy-tetradecanoyl-[acp] + 4 H+ -> H2O + (2E)-tetradecenoyl-[acp]  (cytosol)
   KEGG R07764

25. butyryl-[acyl-carrier protein]:malonyl-[acyl-carrier-protein] C-acyltransferase (decarboxylating) (2.3.1.41), EC 2.3.1.85, 2.3.1.86, 2.3.1.179, 2.3.1.-
   butyryl-[acp] + malonyl-[acp] + H+ -> 3-oxo-hexanoyl-[acp] + holo-[acp] + CO2  (cytosol)
   Genes: NP_012739.1
   KEGG R04952

26. 3-oxoacyl-[acyl-carrier-protein] reductase (1.1.1.100), EC 2.3.1.85, 2.3.1.86
   3-oxo-hexanoyl-[acp] + NADPH(4-) + H+ -> (R)-3-hydroxy-hexanoyl-[acp] + NADP(3-)  (cytosol)
   Genes: NP_012739.1 or NP_012868.1
   KEGG R04952

27. Tetradecanoyl-[acyl-carrier protein]:malonyl-[acyl-carrier-protein] C-acyltransferase (decarboxylating) (2.3.1.86), EC 2.3.1.41, 2.3.1.85, 2.3.1.179, 2.3.1.-
   tetradecanoyl-[acp] + malonyl-[acp] + H+ -> 3-oxo-hexadecanoyl-[acp] + holo-[acp] + CO2  (cytosol)
   Genes: NP_012739.1
   KEGG R04968

28. 3-oxoacyl-[acyl-carrier-protein] reductase (1.1.1.100), EC 2.3.1.85, 2.3.1.86
   3-oxo-hexadecanoyl-[acp] + NADPH(4-) -> (R)-3-hydroxy-palmitoyl-[acp] + 3 H+ + NADP(3-)  (cytosol)
   Genes: NP_012739.1 or NP_012868.1
   KEGG R04543

29. enoyl-CoA hydratase (4.2.1.-|2.3.1.-)
   (R)-3-hydroxy-palmitoyl-[acp] + 2 H+ -> H2O + (2E)-hexadecenoyl-[acp]  (cytosol)
   KEGG R07764